A KEGG organism pathway
Organism: Nostoc sp. ATCC 53789 (Prokaryotes > Bacteria > Cyanobacteriota > Nostoc)
Projected from a reference pathway through KEGG orthologs, so not all of it need apply to this organism.

Reaction sequence 1:
(1) Pantothenate => D-4'-Phosphopantothenate. ATP + Pantothenate <=> ADP + D-4'-Phosphopantothenate (R03018, EC 2.7.1.33). Catalysed by type III pantothenate kinase: GJB62_12780.
(2) D-4'-Phosphopantothenate => (R)-4'-Phosphopantothenoyl-L-cysteine. CTP + D-4'-Phosphopantothenate + L-Cysteine <=> CMP + Diphosphate + (R)-4'-Phosphopantothenoyl-L-cysteine (R04231, EC 6.3.2.5). Catalysed by phosphopantothenoylcysteine decarboxylase / phosphopantothenate---cysteine ligase: coaBC (GJB62_09930).
(3) (R)-4'-Phosphopantothenoyl-L-cysteine => Pantetheine 4'-phosphate. (R)-4'-Phosphopantothenoyl-L-cysteine <=> Pantetheine 4'-phosphate + CO2 (R03269, EC 4.1.1.36). Catalysed by phosphopantothenoylcysteine decarboxylase / phosphopantothenate---cysteine ligase: coaBC.
(4) Pantetheine 4'-phosphate <=> Dephospho-CoA. ATP + Pantetheine 4'-phosphate <=> Diphosphate + Dephospho-CoA (R03035, EC 2.7.7.3). Catalysed by pantetheine-phosphate adenylyltransferase: coaD (GJB62_20410).
(5) Dephospho-CoA => CoA. ATP + Dephospho-CoA <=> ADP + CoA (R00130, EC 2.7.1.24). Catalysed by dephospho-CoA kinase: GJB62_05575.

Reaction sequence 2 (genes listed for only part of it):
(1) L-Valine <=> 3-Methyl-2-oxobutanoic acid. Reaction R01214. No gene is listed for this step.
(2) 3-Methyl-2-oxobutanoic acid => 2-Dehydropantoate. 5,10-Methylenetetrahydrofolate + 3-Methyl-2-oxobutanoic acid + H2O <=> Tetrahydrofolate + 2-Dehydropantoate (R01226, EC 2.1.2.11). Catalysed by 3-methyl-2-oxobutanoate hydroxymethyltransferase: panB (GJB62_19160).
(3) 2-Dehydropantoate <=> (R)-Pantoate. (R)-Pantoate + NADP+ <=> 2-Dehydropantoate + NADPH + H+ (R02472, EC 1.1.1.169). Catalysed by 2-dehydropantoate 2-reductase: GJB62_07605.
(4) New starting compound: L-Aspartate => beta-Alanine. L-Aspartate <=> beta-Alanine + CO2 (R00489, EC 4.1.1.11). Catalysed by aspartate 1-decarboxylase: GJB62_23920, GJB62_34040.
(5) (R)-Pantoate + beta-Alanine => Pantothenate. ATP + (R)-Pantoate + beta-Alanine <=> AMP + Diphosphate + Pantothenate (R02473, EC 6.3.2.1). Catalysed by pantoate ligase / CMP/dCMP kinase: GJB62_26125.

Further reactions:
- 3-Aminopropanal => beta-Alanine. 3-Aminopropanal + NAD+ + H2O <=> beta-Alanine + NADH + H+ (R00904, EC 1.2.1.3). Catalysed by aldehyde dehydrogenase (NAD+): GJB62_26920.
- CoA + Apo-[acyl-carrier protein] => Acyl-carrier protein + Adenosine 3',5'-bisphosphate. CoA + Apo-[acyl-carrier protein] <=> Adenosine 3',5'-bisphosphate + Acyl-carrier protein (R01625, EC 2.7.8.7, 2.7.8.-). Catalysed by holo-[acyl-carrier protein] synthase: GJB62_31975; 4'-phosphopantetheinyl transferase: GJB62_00165.
- Pyruvate => (S)-2-Acetolactate. (S)-2-Acetolactate + CO2 <=> 2 Pyruvate (R00226, EC 2.2.1.6). Catalysed by acetolactate synthase I/II/III large subunit: GJB62_22215, ilvB (GJB62_28225); acetolactate synthase I/III small subunit: ilvN (GJB62_01365).
- (S)-2-Acetolactate => (R)-2,3-Dihydroxy-3-methylbutanoate. (R)-2,3-Dihydroxy-3-methylbutanoate + NADP+ <=> (S)-2-Acetolactate + NADPH + H+ (R04439, EC 1.1.1.86). Catalysed by ketol-acid reductoisomerase: ilvC (GJB62_16765).
- (R)-2,3-Dihydroxy-3-methylbutanoate => 3-Methyl-2-oxobutanoic acid. (R)-2,3-Dihydroxy-3-methylbutanoate <=> 3-Methyl-2-oxobutanoic acid + H2O (R04441, EC 4.2.1.9). Catalysed by dihydroxy-acid dehydratase: ilvD (GJB62_11030), ilvD (GJB62_17520).
- Pantetheine => Pantetheine 4'-phosphate. ATP + Pantetheine <=> ADP + Pantetheine 4'-phosphate (R02971, EC 2.7.1.33). Catalysed by type III pantothenate kinase: GJB62_12780.
- N-((R)-Pantothenoyl)-L-cysteine => (R)-4'-Phosphopantothenoyl-L-cysteine. ATP + N-((R)-Pantothenoyl)-L-cysteine <=> ADP + (R)-4'-Phosphopantothenoyl-L-cysteine (R04391, EC 2.7.1.33). Catalysed by type III pantothenate kinase: GJB62_12780.

The pathway described above: Pantothenate and CoA biosynthesis - Nostoc sp. ATCC 53789
KEGG pathway nost00770
Class: Metabolism > Metabolism of cofactors and vitamins

Modules complete in this genome:
- Coenzyme A biosynthesis, pantothenate => CoA (M00120)
